One subsystem of 1946326.0 (lanl/friendlyNets), a genome-scale metabolic model of Chthonomonas sp. UBA2017: 79 reactions and 51 genes.
The model file names no subsystems; reactions are grouped by the subsystem or pathway that their identifiers have in BiGG, VMH, KEGG or MetaCyc, so a group may be only a fragment of its pathway.

- H+ [extracellular space] + Nitrite [extracellular space] ⇌ Nitrite [cytosol] + H+ [cytosol]. nitrite transport in via proton symport, reversible, encoded by MBL8047396.1 or MBL8047397.1.
- Nitrate [cytosol] + 2 H+ [cytosol] + Menaquinol 8 [cytosol] ⇌ H2O [cytosol] + 2 H+ [extracellular space] + Nitrite [cytosol] + Menaquinone 8 [cytosol]. Nitrate reductase (Menaquinol-8) (periplasm), encoded by MBL8047404.1.
- Cytochrome-C-red [cytosol] + 3 H+ [extracellular space] + Nitrate [cytosol] ⇌ Cytochrome-C-ox [cytosol] + H2O [cytosol] + Nitrite [cytosol]. Nitrate reductase cytochrome-c type (2 protons translocated), encoded by MBL8047404.1.
- Pb [cytosol] + H2O [cytosol] + ATP [cytosol] → Pb [extracellular space] + ADP [cytosol] + Phosphate [cytosol] + H+ [cytosol]. Lead (Pb+2) ABC transporter, encoded by MBL8047650.1 or MBL8047487.1.
- L-alanylglycine [extracellular space] + H2O [cytosol] + ATP [cytosol] → L-alanylglycine [cytosol] + ADP [cytosol] + Phosphate [cytosol] + H+ [cytosol]. oligopeptide-transporting ATPase (EC 3.6.3.23, 3.A.1.5.-), encoded by MBL8047877.1.
- ala-L-Thr-L [extracellular space] + H2O [cytosol] + ATP [cytosol] → ala-L-Thr-L [cytosol] + ADP [cytosol] + Phosphate [cytosol] + H+ [cytosol]. Dipeptide transport via ABC system (ala-thr) (EC 3.A.1.5.-), encoded by MBL8047877.1.
- ala-L-glu-L [extracellular space] + H2O [cytosol] + ATP [cytosol] → ala-L-glu-L [cytosol] + ADP [cytosol] + Phosphate [cytosol] + H+ [cytosol]. Dipeptide transport via ABC system (ala-glu) (EC 3.A.1.5.-), encoded by MBL8047877.1.
- Cd2+ [cytosol] + H2O [cytosol] + ATP [cytosol] → Cd2+ [extracellular space] + ADP [cytosol] + Phosphate [cytosol] + H+ [cytosol]. Cadmium-translocating P-type ATPase (EC 3.6.3.3, 3.6.3.46, 3.A.3.-.-), encoded by MBL8047650.1 or MBL8047487.1.
- L-Glutamate [extracellular space] + Na+ [extracellular space] ⇌ Na+ [cytosol] + L-Glutamate [cytosol]. Na+/glutamate symport, encoded by MBL8047985.1.
- L-Glutamate [extracellular space] + H+ [extracellular space] ⇌ L-Glutamate [cytosol] + H+ [cytosol]. GLUt2, encoded by MBL8047985.1.
- Cys-Gly [extracellular space] + H2O [cytosol] + ATP [cytosol] → Cys-Gly [cytosol] + ADP [cytosol] + Phosphate [cytosol] + H+ [cytosol]. oligopeptide-transporting ATPase (EC 3.6.3.23, 3.A.1.5.-), encoded by MBL8048011.1 or MBL8048012.1 or MBL8047877.1.
- Ni2+ [extracellular space] + H2O [cytosol] + ATP [cytosol] → Ni2+ [cytosol] + ADP [cytosol] + Phosphate [cytosol] + H+ [cytosol]. nickel transport via ABC system (EC 3.6.3.24, 7.2.2.i), encoded by MBL8047885.1.
- Gly-Met [extracellular space] + H2O [cytosol] + ATP [cytosol] → Gly-Met [cytosol] + ADP [cytosol] + Phosphate [cytosol] + H+ [cytosol]. oligopeptide-transporting ATPase (EC 3.6.3.23, 3.A.1.5.-), encoded by MBL8047877.1.
- Phosphate [extracellular space] + H2O [cytosol] + ATP [cytosol] → ADP [cytosol] + 2 Phosphate [cytosol] + H+ [cytosol]. phosphate-transporting ATPase (EC 3.6.3.27, 3.A.1.7.-, 7.3.2.1), encoded by MBL8049169.1 or MBL8049170.1 or MBL8048208.1 or MBL8049171.1.
- 0.5 O2 [cytosol] + 2.5 H+ [cytosol] + Ubiquinol-8 [cytosol] → H2O [cytosol] + 2.5 H+ [extracellular space] + Ubiquinone-8 [cytosol]. cytochrome oxidase bo3 (ubiquinol-8: 2.5 protons), encoded by MBL8047731.1.
- ala-L-asp-L [extracellular space] + H2O [cytosol] + ATP [cytosol] → ala-L-asp-L [cytosol] + ADP [cytosol] + Phosphate [cytosol] + H+ [cytosol]. oligopeptide-transporting ATPase (EC 3.6.3.23, 3.A.1.5.-), encoded by MBL8047877.1.
- Gly-Phe [extracellular space] + H2O [cytosol] + ATP [cytosol] → ADP [cytosol] + Phosphate [cytosol] + H+ [cytosol] + Gly-Phe [cytosol]. Gly-Phe ABC transporters (EC 3.A.1.5.-), encoded by MBL8047877.1.
- L-Aspartate [extracellular space] + H+ [extracellular space] ⇌ L-Aspartate [cytosol] + H+ [cytosol]. Aspartate-H+ symport, encoded by MBL8047985.1.
- Gly-Cys [extracellular space] + H2O [cytosol] + ATP [cytosol] → ADP [cytosol] + Phosphate [cytosol] + H+ [cytosol] + Gly-Cys [cytosol]. Gly-Cys ABC transporters (EC 3.A.1.5.-), encoded by MBL8047877.1.
- NADH [cytosol] + 4.5 H+ [cytosol] + Ubiquinone-8 [cytosol] ⇌ NAD [cytosol] + 3.5 H+ [extracellular space] + Ubiquinol-8 [cytosol]. NADH dehydrogenase (ubiquinone-8 & 3.5 protons) (EC 1.6.5.3), encoded by MBL8047326.1 and MBL8047716.1 and MBL8047322.1 and MBL8049252.1 and MBL8047465.1 and MBL8047863.1 and MBL8047323.1 and MBL8047324.1 and MBL8047328.1 and MBL8047864.1 and MBL8047457.1 and MBL8047325.1 and MBL8049285.1.
- Gly-Gln [extracellular space] + H2O [cytosol] + ATP [cytosol] → ADP [cytosol] + Phosphate [cytosol] + H+ [cytosol] + Gly-Gln [cytosol]. oligopeptide-transporting ATPase (EC 3.6.3.23, 3.A.1.5.-), encoded by MBL8047877.1.
- L-Arabinose [extracellular space] + H2O [cytosol] + ATP [cytosol] → L-Arabinose [cytosol] + ADP [cytosol] + Phosphate [cytosol] + H+ [cytosol]. L-arabinose transport via ABC system, encoded by MBL8048200.1.
- K+ [extracellular space] + H2O [cytosol] + ATP [cytosol] → K+ [cytosol] + ADP [cytosol] + Phosphate [cytosol] + H+ [cytosol]. K(+)-importing ATPase (EC 3.6.3.10, 3.6.3.12, 7.2.2.d), encoded by MBL8047496.1 or MBL8047497.1 or MBL8047495.1.
- Fe2+ [cytosol] ⇌ Fe2+ [extracellular space]. iron (II) transport via diffusion (extracellular to periplasm), encoded by MBL8049473.1.
- Thyminose [extracellular space] + H2O [cytosol] + ATP [cytosol] → Thyminose [cytosol] + ADP [cytosol] + Phosphate [cytosol] + H+ [cytosol]. monosaccharide-transporting ATPase (EC 3.6.3.17), encoded by MBL8047440.1.
- Maltose [extracellular space] + H2O [cytosol] + ATP [cytosol] → ADP [cytosol] + Phosphate [cytosol] + H+ [cytosol] + Maltose [cytosol]. Maltose-ABC transport (EC 3.6.3.18, 3.6.3.19, 3.A.1.1.-), encoded by MBL8049377.1 or MBL8049378.1 or MBL8048305.1 or MBL8048200.1.
- Gly-Tyr [extracellular space] + H2O [cytosol] + ATP [cytosol] → ADP [cytosol] + Phosphate [cytosol] + H+ [cytosol] + Gly-Tyr [cytosol]. Gly-Try ABC transporters (EC 3.A.1.5.-), encoded by MBL8047877.1.
- H+ [cytosol] + Na+ [extracellular space] ⇌ H+ [extracellular space] + Na+ [cytosol]. Proton sodium antiport, encoded by MBL8047557.1 or MBL8047557.1 or MBL8049280.1.
- Co2+ [cytosol] ⇌ Co2+ [extracellular space]. cobalt (Co+2) transport via diffusion (extracellular to periplasm), encoded by MBL8049529.1.
- Hg2+ [cytosol] + H2O [cytosol] + ATP [cytosol] → Hg2+ [extracellular space] + ADP [cytosol] + Phosphate [cytosol] + H+ [cytosol]. Mercury (Hg+2) ABC transporter (periplasm), encoded by MBL8047650.1 or MBL8047487.1.
- Ala-Leu [extracellular space] + H2O [cytosol] + ATP [cytosol] → ADP [cytosol] + Phosphate [cytosol] + H+ [cytosol] + Ala-Leu [cytosol]. oligopeptide-transporting ATPase (EC 3.6.3.23, 3.A.1.5.-), encoded by MBL8047877.1.
- gly-asp-L [extracellular space] + H2O [cytosol] + ATP [cytosol] → ADP [cytosol] + Phosphate [cytosol] + H+ [cytosol] + gly-asp-L [cytosol]. oligopeptide-transporting ATPase (EC 3.6.3.23), encoded by MBL8047877.1.
- Nitrate [extracellular space] + H+ [extracellular space] ⇌ H+ [cytosol] + Nitrate [cytosol]. nitrate transport in via proton symport, encoded by MBL8047396.1 or MBL8047397.1.
- 2 H+ [cytosol] + Nitrate [cytosol] + Ubiquinol-8 [cytosol] → H2O [cytosol] + 2 H+ [extracellular space] + Nitrite [cytosol] + Ubiquinone-8 [cytosol]. Nitrate reductase (Ubiquinol-8) (periplasm) (EC 1.7.99.4), encoded by MBL8047404.1.
- 0.5 O2 [cytosol] + 2 H+ [cytosol] + Menaquinol 8 [cytosol] → H2O [cytosol] + 2 H+ [extracellular space] + Menaquinone 8 [cytosol]. cytochrome oxidase bd (menaquinol-8: 2 protons) (periplasm), encoded by MBL8047731.1.
- gly-pro-L [extracellular space] + H2O [cytosol] + ATP [cytosol] → ADP [cytosol] + Phosphate [cytosol] + H+ [cytosol] + gly-pro-L [cytosol]. Dipeptide transport via ABC system (gly-pro-L) (EC 3.A.1.5.-), encoded by MBL8047877.1.
- 0.5 O2 [cytosol] + 6 H+ [cytosol] + 2 Cytochrome c2+ [cytosol] → H2O [cytosol] + 4 H+ [extracellular space] + 2 Cytochrome c3+ [cytosol]. cytochrome-c oxidase (H+/e- = 2) (EC 1.9.3.1), encoded by MBL8047133.1 and MBL8047132.1 and MBL8047134.1.
- Gly-Leu [extracellular space] + H2O [cytosol] + ATP [cytosol] → ADP [cytosol] + Phosphate [cytosol] + H+ [cytosol] + Gly-Leu [cytosol]. Gly-Leu ABC transporters (EC 3.A.1.5.-), encoded by MBL8047877.1.
- L-Isoleucine [extracellular space] + H2O [cytosol] + ATP [cytosol] → ADP [cytosol] + Phosphate [cytosol] + H+ [cytosol] + L-Isoleucine [cytosol]. nonpolar-amino-acid-transporting ATPase (EC 3.6.3.22), encoded by MBL8047788.1 or MBL8047787.1 or MBL8047642.1 or MBL8047786.1 or MBL8047785.1.
- Mn2+ [extracellular space] + H2O [cytosol] + ATP [cytosol] → Mn2+ [cytosol] + ADP [cytosol] + Phosphate [cytosol] + H+ [cytosol]. ABC-type manganese permease complex (EC 3.6.3.35, 3.A.1.15.-, 7.2.2.c), encoded by MBL8047665.1 and MBL8047667.1 and MBL8047664.1.
- gly-glu-L [extracellular space] + H2O [cytosol] + ATP [cytosol] → ADP [cytosol] + Phosphate [cytosol] + H+ [cytosol] + gly-glu-L [cytosol]. Dipeptide transport via ABC system (gly-glu), encoded by MBL8047877.1.
- Ala-Gln [extracellular space] + H2O [cytosol] + ATP [cytosol] → ADP [cytosol] + Phosphate [cytosol] + H+ [cytosol] + Ala-Gln [cytosol]. oligopeptide-transporting ATPase (EC 3.6.3.23, 3.A.1.5.-), encoded by MBL8047877.1.
- met-L-ala-L [extracellular space] + H2O [cytosol] + ATP [cytosol] → ADP [cytosol] + Phosphate [cytosol] + H+ [cytosol] + met-L-ala-L [cytosol]. Dipeptide transport via ABC system (met-ala) (EC 3.A.1.5.-), encoded by MBL8047877.1.
- L-Valine [extracellular space] + H2O [cytosol] + ATP [cytosol] → ADP [cytosol] + Phosphate [cytosol] + H+ [cytosol] + L-Valine [cytosol]. nonpolar-amino-acid-transporting ATPase (EC 3.6.3.22), encoded by MBL8047788.1 or MBL8047787.1 or MBL8047642.1 or MBL8047786.1 or MBL8047785.1.
- gly-asn-L [extracellular space] + H2O [cytosol] + ATP [cytosol] → gly-asn-L [cytosol] + ADP [cytosol] + Phosphate [cytosol] + H+ [cytosol]. Dipeptide transport via ABC system (gly-asn) (EC 3.A.1.5.-), encoded by MBL8047877.1.
- Ala-His [extracellular space] + H2O [cytosol] + ATP [cytosol] → ADP [cytosol] + Phosphate [cytosol] + H+ [cytosol] + Ala-His [cytosol]. oligopeptide-transporting ATPase (EC 3.6.3.23, 3.A.1.5.-), encoded by MBL8047877.1.
- D-Glucose [extracellular space] + H2O [cytosol] + ATP [cytosol] → ADP [cytosol] + Phosphate [cytosol] + D-Glucose [cytosol] + H+ [cytosol]. D-Glucose-ABC transport (EC 7.5.2.-), encoded by MBL8048200.1.
- Ala-Ala [extracellular space] + H2O [cytosol] + ATP [cytosol] → ADP [cytosol] + Phosphate [cytosol] + H+ [cytosol] + Ala-Ala [cytosol]. D-alanyl-D-alanine (DalaDala) transport via ABC system (periplasm) (EC 3.6.3.23), encoded by MBL8048011.1 or MBL8048012.1.
- H2O [cytosol] → H2O [extracellular space]. H2Ot5, no gene assigned.
- fe3 [extracellular space] + H2O [cytosol] + ATP [cytosol] → fe3 [cytosol] + ADP [cytosol] + Phosphate [cytosol] + H+ [cytosol]. ATP phosphohydrolase (ferric-ion-transporting) (EC 3.6.3.30, 7.2.2.e), no gene assigned.
- O2 [extracellular space] ⇌ O2 [cytosol]. O2 transport via diffusion, no gene assigned.
- CO2 [extracellular space] ⇌ CO2 [cytosol]. CO2 transporter via diffusion, no gene assigned.
- AMP [extracellular space] + H+ [extracellular space] → AMP [cytosol] + H+ [cytosol]. AMP transport in/out via proton symport, no gene assigned.
- CoA [extracellular space] → CoA [cytosol]. CoA transporter, no gene assigned.
- Ca2+ [extracellular space] + H+ [cytosol] → Ca2+ [cytosol] + H+ [extracellular space]. calcium transport in/out via proton antiporter (EC 2.A.19.-.-), no gene assigned.
- 7-8-Diaminononanoate [cytosol] + H+ [cytosol] → H+ [extracellular space] + 7-8-Diaminononanoate [extracellular space]. Transport of 7,8-diaminononanoate, extracellular, no gene assigned.
- S-Adenosyl-L-methionine [extracellular space] + H+ [extracellular space] → S-Adenosyl-L-methionine [cytosol] + H+ [cytosol]. S-adenosylmethionine permease SAM3, no gene assigned.
- H+ [extracellular space] + Deoxyadenosine [extracellular space] → H+ [cytosol] + Deoxyadenosine [cytosol]. Transport of deoxyadenosine, extracellular, no gene assigned.
- H2O [cytosol] + ATP [cytosol] + Heme [extracellular space] → ADP [cytosol] + Phosphate [cytosol] + Heme [cytosol] + H+ [cytosol]. Heme transport via ABC system, no gene assigned.
- H+ [extracellular space] + Thiamin [extracellular space] → H+ [cytosol] + Thiamin [cytosol]. Thiamine transporter, no gene assigned.
- Zn2+ [extracellular space] + H+ [cytosol] + K+ [cytosol] → Zn2+ [cytosol] + H+ [extracellular space] + K+ [extracellular space]. ZN2t4, no gene assigned.
- L-Tryptophan [extracellular space] + H+ [extracellular space] → L-Tryptophan [cytosol] + H+ [cytosol]. L-tryptophan transport in via proton symport (EC 2.A.3.1.-), no gene assigned.
- NADP [extracellular space] → NADP [cytosol]. NADP transporter, no gene assigned.
- H+ [extracellular space] + Folate [extracellular space] → H+ [cytosol] + Folate [cytosol]. folate transport via proton simport, no gene assigned.
- 1,2-Diacyl-sn-glycerol dioctadecanoyl [extracellular space] → 1,2-Diacyl-sn-glycerol dioctadecanoyl [cytosol]. 1,2 diacylglycerol transport via flipping (periplasm to cytoplasm, n-C18:0), no gene assigned.
- H2O [cytosol] + ATP [cytosol] + GSH [extracellular space] → ADP [cytosol] + Phosphate [cytosol] + GSH [cytosol] + H+ [cytosol]. Reduced glutathione via ABC system (periplasm) (EC 7.4.2.i), no gene assigned.
- H+ [cytosol] + 2 Cl- [extracellular space] → H+ [extracellular space] + 2 Cl- [cytosol]. Chloride/proton antiport, no gene assigned.
- H+ [cytosol] + fe3 [extracellular space] → H+ [extracellular space] + fe3 [cytosol]. TRANS-RXNBWI-115525, no gene assigned.
- Cu2+ [extracellular space] + H2O [cytosol] + ATP [cytosol] → Cu2+ [cytosol] + ADP [cytosol] + Phosphate [cytosol] + H+ [cytosol]. Copper transport via ABC system, encoded by MBL8047650.1 or MBL8047487.1.
- H2O [cytosol] + ATP [cytosol] + Cu2+ [cytosol] → ADP [cytosol] + Phosphate [cytosol] + Cu2+ [extracellular space] + H+ [cytosol]. Copper-transporting ATPase (EC 3.6.3.-, 3.6.3.4, 3.A.3.-.-), encoded by MBL8047650.1 or MBL8047487.1.
- L-Leucine [extracellular space] + H2O [cytosol] + ATP [cytosol] → L-Leucine [cytosol] + ADP [cytosol] + Phosphate [cytosol] + H+ [cytosol]. nonpolar-amino-acid-transporting ATPase (EC 3.6.3.22), encoded by MBL8047787.1 or MBL8047642.1 or MBL8047786.1 or MBL8047785.1 or MBL8047788.1.
- H+ [extracellular space] + L-Leucine [cytosol] → H+ [cytosol] + L-Leucine [extracellular space]. L-leucine transport in via proton antiport (vacuolar), no gene assigned.
- D-Ribose [extracellular space] + H2O [cytosol] + ATP [cytosol] → D-Ribose [cytosol] + ADP [cytosol] + Phosphate [cytosol] + H+ [cytosol]. monosaccharide-transporting ATPase (EC 3.6.3.17), encoded by MBL8047440.1.
- H2O [cytosol] + ATP [cytosol] + D-Ribose [cytosol] → ADP [cytosol] + Phosphate [cytosol] + H+ [cytosol] + D-Ribose [extracellular space]. D-ribose transport out via ABC system (EC 3.A.1.2.-), encoded by MBL8047440.1.
- Mg [cytosol] ⇌ Mg [extracellular space]. magnesium transport in/out via permease (no H+) (EC 1.A.35.-.-), encoded by MBL8049529.1.
- H2O [cytosol] + ATP [cytosol] + Mg [extracellular space] → ADP [cytosol] + Phosphate [cytosol] + H+ [cytosol] + Mg [cytosol]. Mg2+-importing ATPase (EC 3.6.3.2, 7.2.2.m), no gene assigned.
- 2 H+ [cytosol] + Mg [extracellular space] → 2 H+ [extracellular space] + Mg [cytosol]. magnesium (Mg+2) transport in/out via proton antiport (periplasm), no gene assigned.
- cytochrome-aa-red [cytosol] + 0.5 O2 [cytosol] + 4 H+ [cytosol] → cytochrome-aa-ox [cytosol] + H2O [cytosol] + 2 H+ [extracellular space]. cytochrome-aa oxidase (2 protons translocated), no gene assigned.
- Menaquinol 8 [cytosol] + cytochrome-aa-ox [cytosol] → 2 H+ [extracellular space] + Menaquinone 8 [cytosol] + cytochrome-aa-red [cytosol]. cytochrome-aa reductase (menaquinol: 2 protons), no gene assigned.

Genes: MBL8047396.1, MBL8047397.1, MBL8047650.1, MBL8047487.1, MBL8047877.1, MBL8047985.1, MBL8047787.1, MBL8047642.1, MBL8047786.1, MBL8047785.1, MBL8047788.1, MBL8048011.1, MBL8048012.1, MBL8047885.1, MBL8049169.1, MBL8049170.1, MBL8048208.1, MBL8049171.1, MBL8047731.1, MBL8047326.1, MBL8047716.1, MBL8047322.1, MBL8049252.1, MBL8047465.1, MBL8047863.1, MBL8047323.1, MBL8047324.1, MBL8047328.1, MBL8047864.1, MBL8047457.1, MBL8047325.1, MBL8049285.1, MBL8048200.1, MBL8047496.1, MBL8047497.1, MBL8047495.1, MBL8049473.1, MBL8047440.1, MBL8049377.1, MBL8049378.1, MBL8048305.1, MBL8047557.1, MBL8049280.1, MBL8047404.1, MBL8049529.1, MBL8047133.1, MBL8047132.1, MBL8047134.1, MBL8047665.1, MBL8047667.1, MBL8047664.1

Subsystem: Transport